2702.517 (emmamglass/bacterialvaginosis_interactions): Pyrimidine metabolism
Organism: Gardnerella vaginalis
34 reactions and 33 genes.
The model file names no subsystems; reactions are grouped by the subsystem or pathway that their identifiers have in BiGG, VMH, KEGG or MetaCyc, so a group may be only a fragment of its pathway.
Identifiers like bana:BARAN1_0251 are KEGG genes, often of other species, which seem to stand in for this genome's matching genes.

reaction | equation | compartment | EC | gene rule | PMID
5'-Nucleotidase (Dcmp) | dCMP + H2O => Deoxycytidine + Phosphate | cytosol | 3.1.3.-, 3.1.3.5 | bana:BARAN1_0251 | -
Cytidine-5'-Monophosphate Phosphohydrolase | CMP + H2O => Cytidine + Phosphate | cytosol | 3.1.3.5, 3.1.3.91 | bana:BARAN1_0251 | -
ATP:pseudouridine 5'-phosphotransferase | Pseudouridine + ATP <=> Pseudouridine 5'-phosphate + ADP + H+ | cytosol | 2.7.1.83 | gva:HMPREF0424_0317 | -
P1,P4-Bis(5'-Uridyl)-Tetraphosphate Uridylohydrolase | UppppU + H2O => UTP + H+ + UMP | cytosol | 3.6.1.17 | pas:Pars_2202 | -
CTP synthase | H2O + ATP + L-Glutamine + UTP => ADP + Phosphate + L-Glutamate + CTP + 2 H+ | cytosol | 6.3.4.2 | gva:HMPREF0424_0382 | -
CTP aminohydrolase | H2O + CTP + H+ <=> NH3 + UTP | cytosol | 3.5.4.13 | gva:HMPREF0424_1348 | -
Utp:Ammonia Ligase (Adp-Forming) | ATP + NH3 + UTP => ADP + Phosphate + CTP + 2 H+ | cytosol | 6.3.4.2 | gva:HMPREF0424_0382 | -
Rxnqt-4150 | H2O + UMP => Uridine + Phosphate | cytosol | 3.1.3.5 | bana:BARAN1_0251 | -
Uridine:Phosphate Alpha-D-Ribosyltransferase | Phosphate + Uridine <=> Uracil + Ribose 1-phosphate | cytosol | 2.4.2.2, 2.4.2.3 | atm:ANT_25940 | -
UMP diphosphorylase | Uracil + PRPP => PPi + H+ + UMP | cytosol | 2.4.2.9 | gvg:HMPREF0421_20089 | -
Ump Kinase | ATP + H+ + UMP <=> ADP + UDP | cytosol | 2.7.4.14, 2.7.4.22, 2.7.4.4 | celh:GXP71_06300 or gva:HMPREF0424_0807 | -
dTTP:uridine 5'-phosphotransferase | TTP + Uridine <=> H+ + UMP + dTDP | cytosol | 2.7.1.48 | - | -
Thymidylate Kinase | ATP + H+ + dTMP <=> dTDP + ADP | cytosol | 2.7.4.12, 2.7.4.13, 2.7.4.9 | gva:HMPREF0424_1272 | -
deoxyuridine:orthophosphate 2-deoxy-D-ribosyltransferase | Phosphate + Deoxyuridine <=> deoxyribose-1-phosphate + Uracil | cytosol | 2.4.2.1, 2.4.2.23, 2.4.2.3 | atm:ANT_25940 | -
Cytidine-5'-Monophosphate Phosphoribohydrolase | H2O + CMP <=> Cytosine + alpha-D-Ribose 5-phosphate | cytosol | 3.2.2.10 | xpo:XPG1_2741 | -
CARBPSYN-RXN | H2O + 2 ATP + L-Glutamine + H2CO3 => 2 ADP + Phosphate + L-Glutamate + 2 H+ + Carbamoylphosphate | cytosol | 6.3.5.5 | haxi:HAALTHF_04080n or gva:HMPREF0424_0918 or gva:HMPREF0424_0917 | -
ASPCARBTRANS-RXN | Carbamoylphosphate + L-Aspartate => Phosphate + H+ + N-Carbamoyl-L-aspartate | cytosol | 2.1.3.2 | gva:HMPREF0424_0927 | -
Dihydroorotase | N-Carbamoyl-L-aspartate + H+ <=> H2O + S-Dihydroorotate | cytosol | 3.5.2.3 | gva:HMPREF0424_0926 | -
(S)-Dihydroorotate:Nad+ Oxidoreductase | S-Dihydroorotate + NAD <=> Orotate + NADH + H+ | cytosol | 1.3.1.14, 1.3.3.2 | gva:HMPREF0424_0923 | -
(S)-dihydroorotate:quinone oxidoreductase | Chinone + S-Dihydroorotate <=> Quinol + Orotate | cytosol | 1.3.5.2 | gva:HMPREF0424_0305 | -
OPRT | PPi + H+ + Orotidylic acid <=> PRPP + Orotate | cytosol | 2.4.2.10 | bla:BLA_0674 or gva:HMPREF0424_0921 | -
Cytidylate Kinase | ATP + CMP + H+ <=> ADP + CDP | cytosol | 2.7.4.14, 2.7.4.25 | celh:GXP71_06300 | -
2'-Deoxycytidine diphosphate:oxidized-thioredoxin 2'-oxidoreductase | CDP + trdrd <=> dCDP + H2O + trdox | cytosol | 1.17.4.1 | gvg:HMPREF0421_21333 or gva:HMPREF0424_0177 or kcr:Kcr_0134 | -
Cytidylate Kinase | ATP + H+ + dCMP <=> ADP + dCDP | cytosol | 2.7.4.14, 2.7.4.25 | celh:GXP71_06300 | -
2'-Deoxyuridine 5'-diphosphate:oxidized-thioredoxin | UDP + trdrd <=> dUDP + trdox + H2O | cytosol | 1.17.4.1 | gvg:HMPREF0421_21333 or gva:HMPREF0424_0177 or kcr:Kcr_0134 | -
ATP:dUMP phosphotransferase | ATP + H+ + dUMP <=> ADP + dUDP | cytosol | 2.7.4.4, 2.7.4.9 | gva:HMPREF0424_1272 | -
Atp:Dudp Phosphotransferase | ATP + dUDP <=> ADP + dUTP | cytosol | 2.7.4.6 | - | -
Dutp Pyrophosphatase | dUTP + H2O => dUMP + PPi + 2 H+ | cytosol | 3.6.1.19, 3.6.1.23 | gva:HMPREF0424_0703 or gva:HMPREF0424_0340 or cst:CLOST_0588 | -
5'-Nucleotidase (Dump) | H2O + dUMP => Deoxyuridine + Phosphate | cytosol | 3.1.3.5 | bana:BARAN1_0251 | -
5,10-Methylenetetrahydrofolate:dUMP C-methyltransferase | 5-10-Methylenetetrahydrofolate + dUMP => Dihydrofolate + dTMP | cytosol | 2.1.1.45 | gva:HMPREF0424_0404 | -
5'-nucleotidase (dTMP) | dTMP + H2O => Thymidine + Phosphate | cytosol | 3.1.3.35, 3.1.3.5 | bana:BARAN1_0251 | -
Dctp Deaminase | dCTP + H2O + H+ <=> NH3 + dUTP | cytosol | 3.5.4.13 | gva:HMPREF0424_1348 | -
Thioredoxin Reductase (Nadph) | NADPH + H+ + trdox <=> NADP + trdrd | cytosol | 1.6.4.5, 1.8.1.9 | tpr:Tpau_2496 or gva:HMPREF0424_0054 or ffa:FFWV33_10370 or sfu:Sfum_3874 | -
ODCase | Orotidylic acid + H+ => CO2 + UMP | cytosol | 4.1.1.23 | gva:HMPREF0424_0925 or gva:HMPREF0424_0916 | -

Genes: gva:HMPREF0424_0703, gva:HMPREF0424_0340, cst:CLOST_0588, gvg:HMPREF0421_21333, gva:HMPREF0424_0177, kcr:Kcr_0134, tpr:Tpau_2496, gva:HMPREF0424_0054, ffa:FFWV33_10370, sfu:Sfum_3874, bana:BARAN1_0251, gva:HMPREF0424_0317, gvg:HMPREF0421_20089, gva:HMPREF0424_0923, pas:Pars_2202, gva:HMPREF0424_0926, atm:ANT_25940, xpo:XPG1_2741, gva:HMPREF0424_0305, gva:HMPREF0424_0927, gva:HMPREF0424_0404, haxi:HAALTHF_04080n, gva:HMPREF0424_0918, gva:HMPREF0424_0917, celh:GXP71_06300, gva:HMPREF0424_0807, gva:HMPREF0424_0925, gva:HMPREF0424_0916, gva:HMPREF0424_1272, bla:BLA_0674, gva:HMPREF0424_0921, gva:HMPREF0424_0382, gva:HMPREF0424_1348